AGORA2 Escherichia coli EC1734: Reactions with no subsystem
Organism: Escherichia coli EC1734
39 reactions and 21 genes.

reaction | equation | compartment | EC | gene rule | PMID
ATPS4pp: ATP synthase (four protons for one ATP), periplasmatic | ADP [cytosol] + 4 H+ [periplasm] + phosphate [cytosol] → ATP [cytosol] + H2O [cytosol] + 3 H+ [cytosol] | several | - | - | -
CYTBDpp: cytochrome oxidase bd (ubiquinol-8: 2 protons), periplasmatic | 2 H+ [cytosol] + 0.5 O2 [cytosol] + Ubiquinol-8 [cytosol] → H2O [cytosol] + 2 H+ [periplasm] + Ubiquinone-8 [cytosol] | several | - | - | -
FDH2pp: formate dehydrogenase (quinone-8: 2 protons), periplasmatic | Formate [cytosol] + 3 H+ [cytosol] + Ubiquinone-8 [cytosol] → CO2 [cytosol] + 2 H+ [periplasm] + Ubiquinol-8 [cytosol] | several | - | - | -
FDMO: FMNH2-dependent monooxygenase | Reduced FMN + Isethionic acid + O2 → FMN + glycolaldehyde + H2O + H+ + Sulfite | cytosol | 1.14.14.5 | ECEC1734_RS19875 or WP_000055981.1 | -
FDMO2: FMNH2-dependent monooxygenase (methanesulfonate) | Reduced FMN + methanesulfonate + O2 → formaldehyde + FMN + H2O + H+ + Sulfite | cytosol | 1.14.14.34, 1.14.14.5, 1.14.14. | WP_000055981.1 or ECEC1734_RS19875 | -
FDMO3: FMNH2-dependent monooxygenase (ethanesulfonate) | ethanesulfonate + Reduced FMN + O2 → Acetaldehyde + FMN + H2O + H+ + Sulfite | cytosol | - | ECEC1734_RS19875 or WP_000055981.1 | -
FDMO4: FMNH2-dependent monooxygenase (butanesulfonate) | butanesulfonate + Reduced FMN + O2 → Butanal + FMN + H2O + H+ + Sulfite | cytosol | 1.14.14.5 | ECEC1734_RS19875 or WP_000055981.1 | -
FDMO5: FMN-dependent monooxygenase (hexanesulfonate) | Reduced FMN + hexanesulfonate + O2 → FMN + H2O + H+ + hexanal + Sulfite | cytosol | - | ECEC1734_RS19875 or WP_000055981.1 | -
FDMO6: FMNH2-dependent monooxygenase (sulfoacetate) | Reduced FMN + O2 + sulfoacetate → FMN + glyoxylate + H2O + H+ + Sulfite | cytosol | - | ECEC1734_RS19875 or WP_000055981.1 | -
FE2DH: Fe2 NAD oxidoreductase | 2 Fe2+ + H+ + NAD+ ⇌ 2 Fe3+ + NADH | cytosol | - | ECEC1734_RS20505 | -
bio1 | 0.0030965 10-Formyltetrahydrofolate + 0.0030965 2-Demethylmenaquinone 8 + 0.0030965 5-Methyltetrahydrofolate + 0.0030965 acyl carrier protein + 0.025011 Peptidoglycan polymer (n subunits) + 0.0030965 Adenosylcobalamin + 0.42793 L-alanine + 0.0030965 S-Adenosyl-L-methionine + 0.2467 L-arginine + 0.20083 L-asparagine + 0.20083 L-aspartate + 40.1102 ATP + 0.0030965 calcium(2+) + 0.0030965 Chloride + 0.010648 cardiolipin (tetraoctadecanoyl, n-C18:0) + 0.010648 cardiolipin (14-methyl-hexadecanoyl, anteiso-C17) + 0.010648 cardiolipin (15-methyl-hexadecanoyl, iso-C17) + 0.0030965 CoA + 0.0030965 Co2+ + 0.025011 core oligosaccharide lipid A + 0.084104 CTP + 0.0030965 Cu2+ + 0.076147 L-cysteine + 0.015925 dATP + 0.016117 dCTP + 0.016117 dGTP + DNA replication + 0.02504 dTDP-L-rhamnose + 0.015925 dTTP + 0.0030965 FAD + 0.0030965 Fe2+ + 0.0030965 Fe3+ + 0.21909 L-glutamine + 0.21909 L-glutamate + 0.50987 Glycine + 0.0030965 Reduced glutathione + 0.13541 GTP + 35.5403 H2O + 0.079264 L-histidine + 0.2418 L-isoleucine + 0.0030965 potassium + 0.02504 KDO(2)-lipid IV(A) with laurate + 0.37539 L-leucine + 0.28544 L-lysine + 0.1278 L-methionine + 0.0030965 magnesium + 0.0030965 Mn2+ + 0.0030965 Menaquinone 8 + 0.0030965 NAD+ + 0.0030965 NADP+ + 0.010648 phosphatidylethanolamine (dioctadecanoyl, n-C18:0) + 0.010648 Phosphatidylethanolamine (14-methyl-hexadecanoyl, anteiso-C17) + 0.010648 Phosphatidylethanolamine (15-methyl-hexadecanoyl, iso-C17) + 0.010648 Phosphatidylglycerol (dioctadecanoyl, n-C18:0) + 0.010648 Phosphatidylglycerol (14-methyl-hexadecanoyl, anteiso-C17) + 0.010648 Phosphatidylglycerol (15-methyl-hexadecanoyl, iso-C17) + 0.15452 L-phenylalanine + 0.0030965 Protoheme + 0.18435 L-proline + Protein biosynthesis + 0.0030965 Putrescine + 0.0030965 Pyridoxal 5-phosphate + 0.0030965 Ubiquinone-8 + 0.0030965 Riboflavin + RNA transcription + 0.17946 L-serine + 0.0030965 Siroheme + 0.0030965 sulfate + 0.0030965 Spermidine + 0.0030965 5,6,7,8-Tetrahydrofolate + 0.0030965 Thiamine diphosphate + 0.21107 L-threonine + 0.047202 L-tryptophan + 0.12068 L-tyrosine + 0.025011 Undecaprenyl diphosphate + 0.090832 UTP + 0.35223 L-valine + 0.0030965 Zinc → 0.025011 Peptidoglycan polymer (n-1 subunits) + 40 ADP + 0.0030965 apoprotein + Produced biomass + 0.0030965 Cobinamide + 0.0030965 5,6-Dimethylbenzimidazole + 40 H+ + 39.9969 phosphate + 0.4846 Diphosphate | cytosol | - | - | -
FLVRx: flavin reductase (NAD) | H+ + NADH + Riboflavin → NAD+ + Reduced riboflavin | cytosol | 1.5.1.36, 1.5.1.41 | ECEC1734_RS21885 | -
FRDO: frdo | Reduced ferredoxin + NADP+ → Oxidized ferredoxin + H+ + NADPH | cytosol | 1.18.1.2 | WP_000796310.1 or WP_001287049.1 or ECEC1734_RS01830 | -
HYD4: hydrogen:ferredoxin oxidoreductase | Reduced ferredoxin → Oxidized ferredoxin + Hydrogen | cytosol | 1.12.7.2 | - | -
HYD1pp: hydrogenase (ubiquinone-8: 2 protons), periplasmatic | Hydrogen [cytosol] + 2 H+ [cytosol] + Ubiquinone-8 [cytosol] → 2 H+ [periplasm] + Ubiquinol-8 [cytosol] | several | - | - | -
HYD2pp: Hydrogenase (menaquinone8: 2 protons), periplasmatic | Hydrogen [cytosol] + 2 H+ [cytosol] + Menaquinone 8 [cytosol] → 2 H+ [periplasm] + Menaquinol 8 [cytosol] | several | - | - | -
CYOmqpp: Cytochrome oxidase, proton pump (Menaquinol), periplasmatic | 4 H+ [cytosol] + Menaquinol 8 [cytosol] + 0.5 O2 [cytosol] → H2O [cytosol] + 4 H+ [periplasm] + Menaquinone 8 [cytosol] | several | - | - | -
NADH10: NADH dehydrogenase (menaquinone-8 & 0 protons) | H+ + Menaquinone 8 + NADH → Menaquinol 8 + NAD+ | cytosol | 1.6.5.3 | ECEC1734_RS18285 or WP_001301763.1 | -
CYTBD2pp: cytochrome oxidase bd (menaquinol-8: 2 protons), periplasmatic | 2 H+ [cytosol] + Menaquinol 8 [cytosol] + 0.5 O2 [cytosol] → H2O [cytosol] + 2 H+ [periplasm] + Menaquinone 8 [cytosol] | several | - | - | -
DMSOR1: Dimethyl sulfoxide reductase (Menaquinol 8) | Dimethyl sulfoxide + Menaquinol 8 → Dimethyl sulfide + H2O + Menaquinone 8 | cytosol | 1.8.5.3 | (ECEC1734_RS09440 or ECEC1734_RS20065) and (ECEC1734_RS20070 or ECEC1734_RS09435) and (ECEC1734_RS20060 or ECEC1734_RS09445) | -
DMSORmqpp: Dimethyl sulfoxide reductase (Menaquinol), periplasmatic | Dimethyl sulfoxide [periplasm] + Menaquinol 8 [cytosol] → Dimethyl sulfide [periplasm] + H2O [periplasm] + Menaquinone 8 [cytosol] | several | - | - | -
NO2rPmqpp: Ammonia-forming cytochrome c nitrite reductase, periplasmic (Menaquinol), periplasmatic | 2 H+ [periplasm] + 3 Menaquinol 8 [cytosol] + Nitrite [periplasm] → 2 H2O [periplasm] + 3 Menaquinone 8 [cytosol] + Ammonium [periplasm] | several | - | - | -
NO3R2pp: Nitrate reductase (Menaquinol-8), periplasmatic | 2 H+ [cytosol] + Menaquinol 8 [cytosol] + Nitrate [cytosol] → H2O [cytosol] + 2 H+ [periplasm] + Menaquinone 8 [cytosol] + Nitrite [cytosol] | several | - | - | -
NTRIR5: Cytochrome c nitrite reductase | 6 Ferricytochrome c + 2 H2O + Ammonium ⇌ 6 Ferrocytochrome C + 8 H+ + Nitrite | cytosol | 1.7.2.2 | ECEC1734_RS00970 | -
NO3rPmqpp: Respiratory nitrate reductase, periplasmic (Menaquinol), periplasmatic | Menaquinol 8 [cytosol] + Nitrate [periplasm] → H2O [periplasm] + Menaquinone 8 [cytosol] + Nitrite [periplasm] | several | - | - | -
NO2rPuqpp: Ammonia-forming cytochrome c nitrite reductase, periplasmic (Ubiquinol), periplasmatic | 2 H+ [periplasm] + Nitrite [periplasm] + 3 Ubiquinol-8 [cytosol] → 2 H2O [periplasm] + Ammonium [periplasm] + 3 Ubiquinone-8 [cytosol] | several | - | - | -
TMAOR1: Trimethylamine N-oxide reductase (menaquinol 8) | H+ + Menaquinol 8 + Trimethylamine N-oxide → H2O + Menaquinone 8 + trimethylamine | cytosol | 1.6.6.9 | (ECEC1734_RS20060 or ECEC1734_RS09445) and (ECEC1734_RS20065 or ECEC1734_RS09440) and (ECEC1734_RS09435 or ECEC1734_RS20070) | -
TMAOR1epp: Trimethylamine N-oxide reductase menaquinol 8 (extracellular) irreversible, periplasmatic | H+ [periplasm] + Menaquinol 8 [cytosol] + Trimethylamine N-oxide [periplasm] → H2O [periplasm] + Menaquinone 8 [cytosol] + trimethylamine [periplasm] | several | - | - | -
TMAOR2epp: Trimethylamine N-oxide reductase demethylmenaquinol 8 (extracellular), periplasmatic | 2-Demethylmenaquinol 8 [cytosol] + H+ [periplasm] + Trimethylamine N-oxide [periplasm] ⇌ 2-Demethylmenaquinone 8 [cytosol] + H2O [periplasm] + trimethylamine [periplasm] | several | - | - | -
HYD3: Hydrogenase (Demethylmenaquinone-8: 2 protons) | 2-Demethylmenaquinone 8 + Hydrogen → 2-Demethylmenaquinol 8 | cytosol | 1.12.99.6 | (ECEC1734_RS07045 or ECEC1734_RS19480) and (ECEC1734_RS07060 or ECEC1734_RS19475) | -
DMSOR2: Dimethyl sulfoxide reductase (Demethylmenaquinol 8) | 2-Demethylmenaquinol 8 + Dimethyl sulfoxide → 2-Demethylmenaquinone 8 + Dimethyl sulfide + H2O | cytosol | 1.8.5.3 | (ECEC1734_RS09445 or ECEC1734_RS20060) and (ECEC1734_RS09435 or ECEC1734_RS20070) and (ECEC1734_RS09440 or ECEC1734_RS20065) | -
NADH9: NADH dehydrogenase (demethylmenaquinone-8 & 0 protons) | 2-Demethylmenaquinone 8 + H+ + NADH → 2-Demethylmenaquinol 8 + NAD+ | cytosol | 1.6.5.3 | WP_001301763.1 or ECEC1734_RS18285 | -
DMSORdmqpp: Dimethyl sulfoxide reductase (2-demethylmenaquinone), periplasmatic | 2-Demethylmenaquinol 8 [cytosol] + Dimethyl sulfoxide [periplasm] → 2-Demethylmenaquinone 8 [cytosol] + Dimethyl sulfide [periplasm] + H2O [periplasm] | several | - | - | -
TMAOR2: Trimethylamine N-oxide reductase (demethylmenaquinol 8) | 2-Demethylmenaquinol 8 + H+ + Trimethylamine N-oxide → 2-Demethylmenaquinone 8 + H2O + trimethylamine | cytosol | 1.6.6.9 | (ECEC1734_RS20070 or ECEC1734_RS09435) and (ECEC1734_RS09440 or ECEC1734_RS20065) and (ECEC1734_RS20060 or ECEC1734_RS09445) | -
NADH5: NADH dehydrogenase (ubiquinone-8 ) | H+ + NADH + Ubiquinone-8 → NAD+ + Ubiquinol-8 | cytosol | 1.6.5.3 | ECEC1734_RS18285 or WP_001301763.1 | -
NADH6pp: NADH dehydrogenase (ubiquinone-8 & 3.5 protons), periplasmatic | 4.5 H+ [cytosol] + NADH [cytosol] + Ubiquinone-8 [cytosol] → 3.5 H+ [periplasm] + NAD+ [cytosol] + Ubiquinol-8 [cytosol] | several | - | - | -
NO3R1pp: Nitrate reductase (Ubiquinol-8), periplasmatic | 2 H+ [cytosol] + Nitrate [cytosol] + Ubiquinol-8 [cytosol] → H2O [cytosol] + 2 H+ [periplasm] + Nitrite [cytosol] + Ubiquinone-8 [cytosol] | several | - | - | -
NO3rPuqpp: Respiratory nitrate reductase, periplasmic (Ubiquinol), periplasmatic | Nitrate [periplasm] + Ubiquinol-8 [cytosol] → H2O [periplasm] + Nitrite [periplasm] + Ubiquinone-8 [cytosol] | several | - | - | -
SNG3PQOR: sn-glycerol 3-phosphate:quinone oxidoreductase | Glycerol 3-phosphate + Chinone ⇌ Dihydroxyacetone phosphate + Hydroquinone | cytosol | - | WP_000448121.1 | -

Genes: ECEC1734_RS09440, ECEC1734_RS20065, ECEC1734_RS20070, ECEC1734_RS09435, ECEC1734_RS20060, ECEC1734_RS09445, ECEC1734_RS19875, WP_000055981.1, ECEC1734_RS20505, ECEC1734_RS21885, WP_000796310.1, WP_001287049.1, ECEC1734_RS01830, ECEC1734_RS07045, ECEC1734_RS19480, ECEC1734_RS07060, ECEC1734_RS19475, ECEC1734_RS18285, WP_001301763.1, ECEC1734_RS00970, WP_000448121.1